# Streptomycin biosynthesis - Flavobacterium psychrophilum V4-24
KEGG pathway fpw00521
Organism: Flavobacterium psychrophilum V4-24 (Prokaryotes > Bacteria > Bacteroidota > Flavobacterium)
The steps and any description are KEGG's general ones. This genome's genes are matched to them by orthology.
Class: Metabolism > Biosynthesis of other secondary metabolites

Streptomycin is an aminocyclitol-aminoglycoside antibiotic produced by Streptomyces griseus. Streptomycin consists of aminocyclitol (streptidine), 6-deoxyhexose (streptose), and N-methyl-L-glucosamine moieties, which are formed by independent biosynthetic pathways. All of the moieties are derived from D-glucose. The streptidine moiety is synthesized via myo-inositol, which is then oxidized at C-1 and transaminated to give scyllo-inosamine. After phosphorylation, the compound is transamidinated by arginine. The same procedure is repeated at the C-3 position. The streptose moiety is made from D-glucose via a dTDP-glucose pathway. The exact biosynthetic route for the N-methyl-L-glucosamine moiety is unknown, though the biosynthetic gene cluster have been proposed.

dTDP-L-Rha biosynthesis, Glc-1P => dTDP-L-Rha (module M00793, complete in this genome):
1. D-Glucose 1-phosphate => dTDP-glucose. dTTP + D-Glucose 1-phosphate <=> Diphosphate + dTDP-glucose (R02328, EC 2.7.7.24). Catalysed by glucose-1-phosphate thymidylyltransferase: IA04_06110, IA04_12035.
2. dTDP-glucose => dTDP-4-oxo-6-deoxy-D-glucose. dTDP-glucose <=> dTDP-4-oxo-6-deoxy-D-glucose + H2O (R06513, EC 4.2.1.46). Catalysed by dTDP-glucose 4,6-dehydratase: IA04_06115, IA04_12180.
3. dTDP-4-oxo-6-deoxy-D-glucose <=> dTDP-4-dehydro-beta-L-rhamnose (R06514, EC 5.1.3.13). Catalysed by dTDP-4-dehydrorhamnose 3,5-epimerase: IA04_12190.
4. dTDP-4-dehydro-beta-L-rhamnose => dTDP-L-rhamnose. dTDP-L-rhamnose + NADP+ <=> dTDP-4-dehydro-beta-L-rhamnose + NADPH + H+ (R02777, EC 1.1.1.133). Catalysed by dTDP-4-dehydrorhamnose reductase: IA04_12185.

Further reactions:
D-Glucose 1-phosphate <=> D-Glucose 6-phosphate (R08639, EC 5.4.2.2). Catalysed by phosphoglucomutase: IA04_05315.

Compounds on the reference map, across all species:
D-Glucose; D-Glucose 6-phosphate; D-Glucose 1-phosphate; myo-Inositol; Streptomycin; dTDP-4-dehydro-beta-L-rhamnose; 2,4,6/3,5-Pentahydroxycyclohexanone; dTDP-glucose; Streptidine 6-phosphate; Streptomycin 6-phosphate; 1-Amino-1-deoxy-scyllo-inositol; Dihydrostreptomycin 6-phosphate; 1-Amino-1-deoxy-scyllo-inositol 4-phosphate; 1-Guanidino-1-deoxy-scyllo-inositol 4-phosphate; 1D-1-Guanidino-3-amino-1,3-dideoxy-scyllo-inositol; dTDP-L-rhamnose; dTDP-L-dihydrostreptose; 1D-myo-Inositol 3-phosphate; 1-Guanidino-1-deoxy-scyllo-inositol; 1D-1-Guanidino-1-deoxy-3-dehydro-scyllo-inositol; O-(1->4)-alpha-L-Dihydrostreptosyl-streptidine 6-phosphate; NDP-N-methyl-L-glucosamine; N1-Amidinostreptamine 6-phosphate; dTDP-4-oxo-6-deoxy-D-glucose

Modules complete in this genome:
dTDP-L-Rha biosynthesis, Glc-1P => dTDP-L-Rha (M00793)

Related pathways:
Polyketide sugar unit biosynthesis
